EMBL GEMs Staphylococcus lugdunensis HKU09 01: Exchange and demand reactions
Organism: Staphylococcus lugdunensis HKU09 01
152 reactions.

Boundary reactions, extracellular space, both ways: D-Glucose; H2O; 2',3'-Cyclic AMP; 2',3'-Cyclic CMP; 2',3'-Cyclic GMP; 2',3'-Cyclic UMP; 2-Dehydro-D-gluconate; H+; 2 Hydroxymethyl phenol; 2-Phosphoglycolate; L-Leucine; 3-Oxoadipate; L-alanine-D-glutamate-meso-2,6-diaminoheptanedioate; L-Alanine; Chloride; L-Arabinose; L Arabinitol; 4-Aminobutanoate; Acetaldehyde; N-Acetyl-D-glucosamine; Choline; N-Acetylmuramate; N-Acetylneuraminate; Phosphate; Riboflavin; Adenosine; Ammonium; L-Malate; D-Alanyl-D-alanine; L-Cysteine; D-Alanine; Glycine; L-Serine; L-Arginine; Cys-Gly; Maltose; N-Acetyl-D-glucosamine(anhydrous)N-Acetylmuramic acid; D Arabinose; Fe3+; Arbutin; L-Lysine; Ornithine; L-Ascorbate; L-Aspartate; Potassium; L-Proline; Beta-Alanine; Cellobiose; Calcium; 1,5-Diaminopentane; Cellulose (n=6 repeating units); Citrate; Magnesium; Mn2+; Co2+; Zinc; Succinate; Formate; CO2; Coprogen; Coprogen unloaded (no Fe(III)); L-Carnitine; Cu2+; O2; L-Glutamate; Cytidine; Diacetyl; 2-Dehydro-3-deoxy-D-gluconate; Dihydroxyacetone; Deoxyribose; D-Serine; D-Galacturonate; Ethanolamine; Fe2+; Ferrioxamine-E-fe; Ferrioxamine-E; D-Fructose; Fumarate; Glycerophosphoglycerol; Sn-Glycero-3-phospho-1-inositol; D-Galactonate; Reduced glutathione; D-Gluconate; D-Glucarate; D-Glucuronate; Glycerol 3-phosphate; D-Glyceraldehyde; Glycine betaine; Glycolate; Glycerol; Guanosine; Guanine; Hydrogen sulfide; L-Histidine; 4-Hydroxyphenylacetate; 3-(3-hydroxy-phenyl)propionate; Hydroquinone; Hypoxanthine; L-Isoleucine; Myo-Inositol; Isethionate; Lactose; L-alanine-L-glutamate; L-Lactate; D-Mannose; Two linked disacharide pentapeptide murein units (uncrosslinked, middle of chain); Two disacharide linked murein units, pentapeptide crosslinked tetrapeptide (A2pm->D-ala) (middle of chain); Two disacharide linked murein units, pentapeptide corsslinked tripeptide (A2pm->A2pm) (middle of chain); Three linked disacharide pentapeptide murein units (uncrosslinked, middle of chain); Three disacharide linked murein units (pentapeptide crosslinked tetrapeptide (A2pm->D-ala) tetrapeptide corsslinked tetrapeptide (A2pm->D-ala)) (middle of chain); Two disacharide linked murein units, tetrapeptide corsslinked tetrapeptide (A2pm->D-ala) (middle of chain); Three disacharide linked murein units (tetrapeptide crosslinked tetrapeptide (A2pm->D-ala) & tetrapeptide corsslinked tetrapeptide (A2pm->D-ala)) (middle of chain); Two linked disacharide pentapeptide and tetrapeptide murein units (uncrosslinked, middle of chain); Two linked disacharide tetrapeptide murein units (uncrosslinked, middle of chain); Two linked disacharide tetrapeptide and tripeptide murein units (uncrosslinked, middle of chain); Two linked disacharide pentapeptide and tripeptide murein units (uncrosslinked, middle of chain); Melibiose; L-Methionine; L Methionine S oxide; L methionine R oxide; Molybdate; Undecaprenyl-diphospho-N-acetylmuramoyl-(N-acetylglucosamine)-L-ala-D-glu-meso-2,6-diaminopimeloyl-D-ala-D-ala; Undecaprenyl diphosphate; Nicotinamide; Nitrite; Nitrate; Nitric oxide; Uridine; O-Phospho-L-serine; Putrescine; Sulfate; L-Valine; Raffinose; Ribitol; Spermidine; Urea; Salicin; D-Sorbitol; Sulfur; Sucrose; Thiamin; Thymidine; Thymine; Trehalose; Uracil; Xanthine; D-Xylose.

Boundary reactions, cytosol, leaves the system: 4-Hydroxy-benzyl alcohol; Bis-molybdopterin guanine dinucleotide; Heme O; 4-hydroxy-5-methyl-3(2H)-furanone; Siroheme.